Arginine and proline metabolism in Pediococcus pentosaceus ATCC 25745
Subsystem of KBase model GCF_000014505.1, a genome-scale metabolic model of Pediococcus pentosaceus ATCC 25745. It holds 11 reactions and 5 genes.
The model file names no subsystems; reactions are grouped by the subsystem or pathway that their identifiers have in BiGG, VMH, KEGG or MetaCyc, so a group may be only a fragment of its pathway.

1. L-glutamate 5-semialdehyde dehydratase (spontaneous)
   L-Glutamate5-semialdehyde -> H2O + H+ + 1-Pyrroline-5-carboxylate  (cytosol)

2. L-Proline:NADP+ 5-oxidoreductase, EC 1.5.1.2
   NADP + L-Proline <-> NADPH + 2 H+ + 1-Pyrroline-5-carboxylate  (cytosol)
   Genes: proC [PEPE_RS07420]

3. L-Proline:NAD+ 5-oxidoreductase, EC 1.5.1.2
   NAD + L-Proline <-> NADH + 2 H+ + 1-Pyrroline-5-carboxylate  (cytosol)
   Genes: proC [PEPE_RS07420]

4. L-Arginine iminohydrolase, EC 3.5.3.6
   H2O + L-Arginine <-> NH3 + Citrulline  (cytosol)
   Genes: arcA [PEPE_RS07920]

5. N2-Acetyl-L-ornithine amidohydrolase, EC 3.5.1.14, 3.5.1.16
   H2O + N-Acetylornithine <-> Acetate + Ornithine  (cytosol)
   Genes: PEPE_RS00550

6. Carbamoyl-phosphate:L-ornithine carbamoyltransferase, EC 2.1.3.3
   Ornithine + Carbamoylphosphate -> Phosphate + H+ + Citrulline  (cytosol)
   Genes: argF [PEPE_RS07930]

7. Agmatine iminohydrolase, EC 3.5.3.12
   H2O + Agmatine -> NH3 + N-Carbamoylputrescine  (cytosol)
   Genes: aguA [PEPE_RS00940] and aguA [PEPE_RS00950]

8. L-Ornithine:2-oxo-acid aminotransferase, EC 2.6.1.13
   L-Glutamate + L-Glutamate5-semialdehyde -> 2-Oxoglutarate + Ornithine  (cytosol)

9. 4-aminobutanal:NAD+ 1-oxidoreductase, EC 1.2.1.-, 1.2.1.19, 1.2.1.3
   NADH + 2 H+ + GABA -> H2O + NAD + 4-Aminobutanal  (cytosol)

10. Spermidine:(acceptor) oxidoreductase, EC 1.5.3.14, 1.5.99.6
   H2O2 + 4-Aminobutanal + 1,3-Propanediamine -> H2O + O2 + Spermidine  (cytosol)

11. putrescine:2-oxoglutarate aminotransferase, EC 2.6.1.29, 2.6.1.82
   L-Glutamate + 4-Aminobutanal -> 2-Oxoglutarate + Putrescine  (cytosol)

Genes: arcA, proC, PEPE_RS00550, aguA, argF